A KEGG organism pathway
Organism: Klebsiella pneumoniae subsp. pneumoniae KPNIH31 (Prokaryotes > Bacteria > Enterobacteria > Klebsiella)
Genes are placed on KEGG's reference pathway by orthology. The organism may not use every step.

[Reaction sequence 1]
Step 1: 3,4-Dihydroxyphenylacetate <=> 2-Hydroxy-5-carboxymethylmuconate semialdehyde. 3,4-Dihydroxyphenylacetate + Oxygen <=> 2-Hydroxy-5-carboxymethylmuconate semialdehyde (R03303, EC 1.13.11.15). Catalysed by 3,4-dihydroxyphenylacetate 2,3-dioxygenase: KPNIH31_04660.
Step 2: 2-Hydroxy-5-carboxymethylmuconate semialdehyde <=> 5-Carboxymethyl-2-hydroxymuconate. 2-Hydroxy-5-carboxymethylmuconate semialdehyde + NAD+ + H2O <=> 5-Carboxymethyl-2-hydroxymuconate + NADH + H+ (R04418, EC 1.2.1.60). Catalysed by 5-carboxymethyl-2-hydroxymuconic-semialdehyde dehydrogenase: KPNIH31_04655.
Step 3: 5-Carboxymethyl-2-hydroxymuconate <=> 5-Carboxy-2-oxohept-3-enedioate (R04379, EC 5.3.3.10). Catalysed by 5-carboxymethyl-2-hydroxymuconate isomerase: KPNIH31_04665.
Step 4: 5-Carboxy-2-oxohept-3-enedioate => 2-Hydroxyhepta-2,4-dienedioate. 5-Carboxy-2-oxohept-3-enedioate <=> 2-Hydroxyhepta-2,4-dienedioate + CO2 (R04380, EC 4.1.1.68). Catalysed by 5-oxopent-3-ene-1,2,5-tricarboxylate decarboxylase / 2-hydroxyhepta-2,4-diene-1,7-dioate isomerase: KPNIH31_04645, KPNIH31_04650.
Step 5: 2-Hydroxyhepta-2,4-dienedioate <=> 2-Oxohept-3-enedioate. 2-Oxohept-3-enedioate <=> 2-Hydroxyhepta-2,4-dienedioate (R04134, EC 5.3.3.-). Catalysed by 5-oxopent-3-ene-1,2,5-tricarboxylate decarboxylase / 2-hydroxyhepta-2,4-diene-1,7-dioate isomerase: KPNIH31_04645, KPNIH31_04650.

[Further reactions]
- L-Tyrosine <=> 3-(4-Hydroxyphenyl)pyruvate. L-Tyrosine + 2-Oxoglutarate <=> 3-(4-Hydroxyphenyl)pyruvate + L-Glutamate (R00734, EC 2.6.1.1, 2.6.1.57, 2.6.1.9). Catalysed by aspartate aminotransferase: KPNIH31_09085; histidinol-phosphate aminotransferase: KPNIH31_16850; aromatic-amino-acid transaminase: KPNIH31_01530, KPNIH31_11210.
- 3,4-Dihydroxyphenylacetaldehyde => 3,4-Dihydroxyphenylacetate. 3,4-Dihydroxyphenylacetaldehyde + NAD+ + H2O <=> 3,4-Dihydroxyphenylacetate + NADH + H+ (R03300, EC 1.2.1.39). Catalysed by phenylacetaldehyde dehydrogenase: KPNIH31_06900, KPNIH31_11325.
- Tyramine => 4-Hydroxyphenylacetaldehyde. Tyramine + H2O + Oxygen <=> 4-Hydroxyphenylacetaldehyde + Ammonia + Hydrogen peroxide (R02382, EC 1.4.3.21). Catalysed by primary-amine oxidase: tynA (KPNIH31_11390).
- 4-Hydroxyphenylacetaldehyde <=> 4-Hydroxyphenylacetate. 4-Hydroxyphenylacetaldehyde + NAD+ + H2O <=> 4-Hydroxyphenylacetate + NADH + H+ (R02695, EC 1.2.1.39). Catalysed by phenylacetaldehyde dehydrogenase: KPNIH31_06900, KPNIH31_11325.
- 4-Hydroxyphenylacetate => 3,4-Dihydroxyphenylacetate. 4-Hydroxyphenylacetate + Oxygen + NADH + H+ <=> 3,4-Dihydroxyphenylacetate + NAD+ + H2O (R02698, EC 1.14.14.9). Catalysed by 4-hydroxyphenylacetate 3-monooxygenase: KPNIH31_04690; flavin reductase (NADH): hpaC (KPNIH31_04695).
- 4-Hydroxyphenylacetaldehyde => 4-Hydroxyphenylethanol. 4-Hydroxyphenylethanol + NAD+ <=> 4-Hydroxyphenylacetaldehyde + NADH + H+ (R04304, EC 1.1.1.90). Catalysed by aryl-alcohol dehydrogenase: KPNIH31_13930.
- 2-Hydroxyhepta-2,4-dienedioate => 2,4-Dihydroxyhept-2-enedioate. 2-Hydroxyhepta-2,4-dienedioate + H2O <=> 2,4-Dihydroxyhept-2-enedioate (R06897, EC 4.2.1.-). Catalysed by 2-oxo-hept-3-ene-1,7-dioate hydratase: KPNIH31_04670.
- 2,4-Dihydroxyhept-2-enedioate => Succinate semialdehyde. Succinate semialdehyde + Pyruvate <=> 2,4-Dihydroxyhept-2-enedioate (R01647, EC 4.1.2.52). Catalysed by 4-hydroxy-2-oxoheptanedioate aldolase: KPNIH31_04675.
- Succinate semialdehyde => Succinate. Succinate semialdehyde + NAD+ + H2O <=> Succinate + NADH + H+ (R00713, EC 1.2.1.16). Catalysed by succinate-semialdehyde dehydrogenase / glutarate-semialdehyde dehydrogenase: gabD (KPNIH31_02865), KPNIH31_04730, gabD (KPNIH31_09330).
- Succinate semialdehyde => Succinate. Succinate semialdehyde + NADP+ + H2O <=> Succinate + NADPH + H+ (R00714, EC 1.2.1.16, 1.2.1.79). Catalysed by succinate-semialdehyde dehydrogenase / glutarate-semialdehyde dehydrogenase: gabD, KPNIH31_04730.
- 2-Oxohept-3-enedioate => 2,4-Dihydroxyhept-2-enedioate. 2-Oxohept-3-enedioate + H2O <=> 2,4-Dihydroxyhept-2-enedioate (R04132, EC 4.2.1.-). Catalysed by 2-oxo-hept-3-ene-1,7-dioate hydratase: KPNIH31_04670.
- Dopamine => 3,4-Dihydroxyphenylacetaldehyde. Dopamine + H2O + Oxygen <=> 3,4-Dihydroxyphenylacetaldehyde + Ammonia + Hydrogen peroxide (R04300, EC 1.4.3.21). Catalysed by primary-amine oxidase: tynA.
- 3-Hydroxyphenylacetate => 3,4-Dihydroxyphenylacetate. 3-Hydroxyphenylacetate + Oxygen + NADH + H+ <=> 3,4-Dihydroxyphenylacetate + NAD+ + H2O (R03299, EC 1.14.14.9). Catalysed by 4-hydroxyphenylacetate 3-monooxygenase: KPNIH31_04690; flavin reductase (NADH): hpaC.
- (R)-3-(4-Hydroxyphenyl)lactate <=> 3-(4-Hydroxyphenyl)pyruvate. (R)-3-(4-Hydroxyphenyl)lactate + NAD+ <=> 3-(4-Hydroxyphenyl)pyruvate + NADH + H+ (R03337, EC 1.1.1.237). Catalysed by hydroxycarboxylate dehydrogenase B: KPNIH31_14490.
- (R)-3-(4-Hydroxyphenyl)lactate <=> 3-(4-Hydroxyphenyl)pyruvate. (R)-3-(4-Hydroxyphenyl)lactate + NADP+ <=> 3-(4-Hydroxyphenyl)pyruvate + NADPH + H+ (R03339, EC 1.1.1.237). Catalysed by hydroxycarboxylate dehydrogenase B: KPNIH31_14490.
- 3,4-Dihydroxyphenylethyleneglycol <=> 3,4-Dihydroxymandelaldehyde. 3,4-Dihydroxyphenylethyleneglycol + NAD+ <=> 3,4-Dihydroxymandelaldehyde + NADH + H+ (R04880, EC 1.1.1.1). Catalysed by S-(hydroxymethyl)glutathione dehydrogenase / alcohol dehydrogenase: KPNIH31_13965; acetaldehyde dehydrogenase / alcohol dehydrogenase: KPNIH31_15425; alcohol dehydrogenase, propanol-preferring: adhP (KPNIH31_13440); alcohol dehydrogenase: KPNIH31_00310.

The pathway described above: Tyrosine metabolism - Klebsiella pneumoniae subsp. pneumoniae KPNIH31
KEGG pathway kpy00350
Class: Metabolism > Amino acid metabolism

[Modules complete in this genome]
- Homoprotocatechuate degradation, homoprotocatechuate => 2-oxohept-3-enedioate (M00533)
